One subsystem of Pseudomonas_aeruginosa_X78812_SEED_model (liaochen1988/Source_code_for_Pseudomonas_Metabolomics_Paper), a genome-scale metabolic model of Pseudomonas aeruginosa: 3 reactions and 5 genes.
The model file names no subsystems; reactions are grouped by the subsystem or pathway that their identifiers have in BiGG, VMH, KEGG or MetaCyc, so a group may be only a fragment of its pathway.

1. ATP:D-tagatose-6-phosphate 1-phosphotransferase, EC 2.7.1.11, 2.7.1.144, 2.7.1.56
   ATP + D-Tagatose 6-phosphate <-> ADP + H+ + D-Tagatose 1,6-biphosphate  (cytosol_0)
   Genes: unknown gene and fig|287.6638.peg.1465

2. UDPglucose 4-epimerase, EC 5.1.3.2
   UDP-glucose <-> UDP-galactose  (cytosol_0)
   Genes: fig|287.6638.peg.925 or fig|287.6638.peg.1878 or fig|287.6638.peg.3881

3. 2 dehydro 3 deoxy D galactonate 6 phosphate D glyceraldehyde 3 phosphate lyase pyruvate forming, EC 4.1.2.21, 4.1.2.55
   2-Dehydro-3-deoxy-D-galactonate 6-phosphate <-> Pyruvate + Glyceraldehyde3-phosphate  (cytosol_0)
   Genes: fig|287.6638.peg.621

Subsystem: Galactose metabolism